# Cardiolipin Biosynthesis CL(8:0/11:0/a-15:0/21:0) (SMP0669114)

Organism: Rattus norvegicus
Category: Metabolite Pathway / Metabolic
Propagated by homology from SMP0227749

## Summary
Cardiolipin (CL) is an important component of the inner mitochondrial membrane where it constitutes about 20% of the total lipid composition. It is essential for the optimal function of numerous enzymes that are involved in mitochondrial energy metabolism (Wikipedia). Cardiolipin biosynthesis occurs mainly in the mitochondria, but there also exists an alternative synthesis route for CDP-diacylglycerol that takes place in the endoplasmic reticulum. This second route may supplement this pathway. All membrane-localized enzymes are coloured dark green in the image. First, dihydroxyacetone phosphate (or glycerone phosphate) from glycolysis is used by the cytosolic enzyme glycerol-3-phosphate dehydrogenase [NAD(+)] to synthesize sn-glycerol 3-phosphate. Second, the mitochondrial outer membrane enzyme glycerol-3-phosphate acyltransferase esterifies an acyl-group to the sn-1 position of sn-glycerol 3-phosphate to form 1-acyl-sn-glycerol 3-phosphate (lysophosphatidic acid or LPA). Third, the enzyme 1-acyl-sn-glycerol-3-phosphate acyltransferase converts LPA into phosphatidic acid (PA or 1,2-diacyl-sn-glycerol 3-phosphate) by esterifying an acyl-group to the sn-2 position of the glycerol backbone. PA is then transferred to the inner mitochondrial membrane to continue cardiolipin synthesis. Fourth, magnesium-dependent phosphatidate cytidylyltransferase catalyzes the conversion of PA into CDP-diacylglycerol. Fifth, CDP-diacylglycerol--glycerol-3-phosphate 3-phosphatidyltransferase synthesizes phosphatidylglycerophosphate (PGP). Sixth, phosphatidylglycerophosphatase and protein-tyrosine phosphatase dephosphorylates PGP to form phosphatidylglycerol (PG). Last, cardiolipin synthase catalyzes the synthesis of cardiolipin by transferring a phosphatidyl group from a second CDP-diacylglycerol to PG. It requires a divalent metal cation cofactor.

## References
PMID 15057822, PMID 22673903, PMID 15489334, PMID 15632090